Aminobenzoate degradation in Agathobacter rectalis M104/1
Subsystem of 657317.3 (emmamglass/PATHGENN), a genome-scale metabolic model of Agathobacter rectalis M104/1. It holds 3 reactions and 5 genes.
The model file names no subsystems; reactions are grouped by the subsystem or pathway that their identifiers have in BiGG, VMH, KEGG or MetaCyc, so a group may be only a fragment of its pathway.
Identifiers like ert:EUR_31040 are KEGG genes, often of other species, which seem to stand in for this genome's matching genes.

- Benzoyl phosphate + H2O -> Benzoate + Phosphate + H+ in the cytosol. Benzoyl phosphate phosphohydrolase (EC 3.6.1.7), encoded by ert:EUR_31040.
- Benzamide + H2O -> NH3 + Benzoate in the cytosol. Acylamide aminohydrolase (EC 3.5.1.4), encoded by lagg:B0E33_10030 or vei:Veis_0353 or mvq:MYVA_1393.
- Vanillin + H2O + NAD <-> Vanillate + NADH + 2 H+ in the cytosol. vanillin:NAD oxidoreductase (EC 1.2.1.67), encoded by pstg:E8M01_18255.

Genes: ert:EUR_31040, lagg:B0E33_10030, vei:Veis_0353, mvq:MYVA_1393, pstg:E8M01_18255